Cardiolipin Biosynthesis CL(12:0/i-14:0/a-17:0/24:0) (PW269893)

Organism: Mus musculus
Category: Metabolic
Propagated by homology from PW195405

Summary
Cardiolipin (CL) is an important component of the inner mitochondrial membrane where it constitutes about 20% of the total lipid composition. It is essential for the optimal function of numerous enzymes that are involved in mitochondrial energy metabolism (Wikipedia). Cardiolipin biosynthesis occurs mainly in the mitochondria, but there also exists an alternative synthesis route for CDP-diacylglycerol that takes place in the endoplasmic reticulum. This second route may supplement this pathway. All membrane-localized enzymes are coloured dark green in the image. First, dihydroxyacetone phosphate (or glycerone phosphate) from glycolysis is used by the cytosolic enzyme glycerol-3-phosphate dehydrogenase [NAD(+)] to synthesize sn-glycerol 3-phosphate. Second, the mitochondrial outer membrane enzyme glycerol-3-phosphate acyltransferase esterifies an acyl-group to the sn-1 position of sn-glycerol 3-phosphate to form 1-acyl-sn-glycerol 3-phosphate (lysophosphatidic acid or LPA). Third, the enzyme 1-acyl-sn-glycerol-3-phosphate acyltransferase converts LPA into phosphatidic acid (PA or 1,2-diacyl-sn-glycerol 3-phosphate) by esterifying an acyl-group to the sn-2 position of the glycerol backbone. PA is then transferred to the inner mitochondrial membrane to continue cardiolipin synthesis. Fourth, magnesium-dependent phosphatidate cytidylyltransferase catalyzes the conversion of PA into CDP-diacylglycerol. Fifth, CDP-diacylglycerol--glycerol-3-phosphate 3-phosphatidyltransferase synthesizes phosphatidylglycerophosphate (PGP). Sixth, phosphatidylglycerophosphatase and protein-tyrosine phosphatase dephosphorylates PGP to form phosphatidylglycerol (PG). Last, cardiolipin synthase catalyzes the synthesis of cardiolipin by transferring a phosphatidyl group from a second CDP-diacylglycerol to PG. It requires a divalent metal cation cofactor.